One subsystem of KBase model GCF_001011035.1, a genome-scale metabolic model of Streptomyces sp. CNQ-509: 7 reactions and 4 genes.
The model file names no subsystems; reactions are grouped by the subsystem or pathway that their identifiers have in BiGG, VMH, KEGG or MetaCyc, so a group may be only a fragment of its pathway.

- H2O + Inositol 3-phosphate → Phosphate + L-Inositol in the cytosol. 1D-myo-Inositol 3-phosphate phosphohydrolase (EC 3.1.3.25), encoded by AA958_RS26930. KEGG R01187.
- NAD + L-Inositol ⇌ NADH + H+ + 2-Inosose in the cytosol. myo-Inositol:NAD+ 2-oxidoreductase (EC 1.1.1.18), encoded by AA958_RS13315 and AA958_RS07480. KEGG R01183.
- ATP + D-Glucose ⇌ ADP + H+ + D-glucose-6-phosphate in the cytosol. ATP:D-glucose 6-phosphotransferase (EC 2.7.1.1, 2.7.1.2), encoded by AA958_RS06730. KEGG R00299.
- Glucose-1-phosphate + TTP → PPi + dTDPglucose in the cytosol. dTTP:alpha-D-glucose-1-phosphate thymidylyltransferase (EC 2.7.7.24), no gene assigned. KEGG R02328.
- dTDPglucose → H2O + dTDP-4-oxo-6-deoxy-D-glucose in the cytosol. dTDPglucose 4,6-hydro-lyase (EC 4.2.1.46), no gene assigned. KEGG R06513.
- dTDP-4-oxo-6-deoxy-D-glucose → dTDP-4-oxo-L-rhamnose in the cytosol. dTDP-4-dehydro-6-deoxy-D-glucose 3,5-epimerase (EC 5.1.3.13), no gene assigned. KEGG R06514.
- NADPH + H+ + dTDP-4-oxo-L-rhamnose → NADP + dTDP-rhamnose in the cytosol. dTDP-6-deoxy-L-mannose:NADP+ 4-oxidoreductase (EC 1.1.1.133), no gene assigned. KEGG R02777.

Subsystem: Streptomycin biosynthesis